Path2Models BMID000000140916: Folate biosynthesis
Organism: Pyrococcus kodakaraensis (strain ATCC BAA-918 / JCM 12380 / KOD1)
12 reactions and 13 genes.
The model assigns no subsystems; reactions are grouped by the KEGG pathway of their KEGG reaction, so a group may be only a fragment of its pathway. Arrows are two-way because the pipeline did not curate directions.

- H2O + GTP <-> diphosphate(3-) + cyclic pyranopterin monophosphate hydrate in the intracellular. GTP 8,9-lyase (cyclic pyranopterin monophosphate-forming) (EC 4.1.99.18), encoded by moaC or moaA.
- cyclic pyranopterin monophosphate hydrate + 2 a sulfur acceptor <-> Molybdopterin in the intracellular. R09395, encoded by TK_RS05240 or TK_RS10605 or TK_RS10615 or TK_RS10620.
- 2-Amino-4-hydroxy-6-hydroxymethyl-7,8-dihydropteridine diphosphate + 4-aminobenzoate <-> diphosphate(3-) + 7,8-dihydropteroate in the intracellular. 2-amino-4-hydroxy-6-hydroxymethyl-7,8-dihydropteridine-diphosphate:4-aminobenzoate 2-amino-4-hydroxydihydropteridine-6-methenyltransferase (EC 2.5.1.15), encoded by folP or MetaCyc_GH72_1176_MONOMER.
- H2O + 7,8-dihydropteroate <-> 4-aminobenzoate + 2-amino-6-(hydroxymethyl)-7,8-dihydropteridin-4-ol in the intracellular. 2-amino-4-hydroxy-6-hydroxymethyl-7,8-dihydropteridine:4-aminobenzoate 2-amino-4-hydroxydihydropteridine-6-methenyltransferase (EC 2.5.1.15), encoded by folP.
- 7,8-dihydroneopterin <-> glycolaldehyde + 2-amino-6-(hydroxymethyl)-7,8-dihydropteridin-4-ol in the intracellular. 2-amino-4-hydroxy-6-(D-erythro-1,2,3-trihydroxypropyl)-7,8-dihydropteridine glycolaldehyde-lyase (EC 4.1.2.25), no gene assigned.
- H(+) + 2-Amino-4-hydroxy-6-hydroxymethyl-7,8-dihydropteridine diphosphate + AMP <-> ATP + 2-amino-6-(hydroxymethyl)-7,8-dihydropteridin-4-ol in the intracellular. ATP:2-amino-4-hydroxy-6-hydroxymethyl-7,8-dihydropteridine 6'-pyrophosphotransferase (EC 2.7.6.3), no gene assigned.
- H(+) + pyruvate + 4-aminobenzoate <-> 4-amino-4-deoxychorismate(1-) in the intracellular. 4-amino-4-deoxychorismate pyruvate-lyase (EC 4.1.3.38), no gene assigned.
- chorismate(2-) + L-glutamine zwitterion <-> 4-amino-4-deoxychorismate(1-) + L-glutamate in the intracellular. chorismate:L-glutamine aminotransferase (EC 2.6.1.85), encoded by MetaCyc_GH72_218_MONOMER.
- H(+) + H2O + 7-cyano-7-deazaguanine + ADP + phosphate <-> NH4(+) + ATP + 7-carboxy-7-deazaguanine in the intracellular. 7-carboxy-7-carbaguanine:ammonia ligase (ADP-forming) (EC 6.3.4.20), encoded by queC.
- phosphate + 7,8-dihydroneopterin <-> 7,8-dihydroneopterin 3'-phosphate(2-) + H2O in the intracellular. R04621 (EC 3.6.1.-), no gene assigned.
- H(+) + triphosphate(4-) + 6-pyruvoyl-5,6,7,8-tetrahydropterin <-> H(+) + 7,8-dihydroneopterin 3'-triphosphate(4-) in the intracellular. 2-amino-4-hydroxy-6-(erythro-1,2,3-trihydroxypropyl) dihydropteridine triphosphate lyase (EC 4.2.3.12), encoded by TK_RS05505 or MetaCyc_GH72_573_MONOMER or MetaCyc_GH72_1132_MONOMER.
- H(+) + H2O + 7,8-dihydroneopterin 3'-triphosphate(4-) <-> 2 H(+) + 6-carboxy-5,6,7,8-tetrahydropterin + triphosphate(4-) + acetaldehyde in the intracellular. 7,8-dihydroneopterin 3'-triphosphate acetaldehyde-lyase (6-carboxy-5,6,7,8-tetrahydropterin and triphosphate-forming) (EC 4.1.2.50), encoded by TK_RS05505.

Genes: folP, MetaCyc_GH72_1176_MONOMER, TK_RS05505, MetaCyc_GH72_573_MONOMER, MetaCyc_GH72_1132_MONOMER, moaC, moaA, TK_RS05240, TK_RS10605, TK_RS10615, TK_RS10620, queC, MetaCyc_GH72_218_MONOMER